Pathway: Metabolic pathways - Hymenobacter sedentarius (part 5 of 7)
KEGG pathway hyg01100
Organism: Hymenobacter sedentarius (Prokaryotes > Bacteria > Bacteroidota > Hymenobacter)
The steps and any description are KEGG's general ones. This genome's genes are matched to them by orthology.

## Further reactions
* 3-Oxo-OPC4-CoA <=> (+)-7-Isojasmonic acid CoA. (+)-7-Isojasmonic acid CoA + Acetyl-CoA <=> CoA + 3-Oxo-OPC4-CoA (R07899, EC 2.3.1.16). Catalysed by acetyl-CoA acyltransferase: AUC43_02150.
* (2S)-Ethylmalonyl-CoA <=> (2R)-Ethylmalonyl-CoA (R09979, EC 5.1.99.1). Catalysed by methylmalonyl-CoA/ethylmalonyl-CoA epimerase: AUC43_16895.
* 2-Oxoglutarate <=> L-Glutamate. L-Glutamate + NADP+ + H2O <=> 2-Oxoglutarate + Ammonia + NADPH + H+ (R00248, EC 1.4.1.13, 1.4.1.3). Catalysed by glutamate dehydrogenase (NAD(P)+): AUC43_07070; glutamate synthase (NADPH) large chain: AUC43_10100; glutamate synthase (NADPH) small chain: gltD (AUC43_10095).
* D-Erythrose 4-phosphate + Glycerone phosphate <=> Sedoheptulose 1,7-bisphosphate. Sedoheptulose 1,7-bisphosphate <=> Glycerone phosphate + D-Erythrose 4-phosphate (R01829, EC 4.1.2.13). Catalysed by fructose-bisphosphate aldolase, class II: AUC43_08885; fructose-bisphosphate aldolase, class I: AUC43_09630.
* (5S,6S)-6-Amino-5-hydroxycyclohexa-1,3-diene-1-carboxylate <=> (1R,6S)-6-Amino-5-oxocyclohex-2-ene-1-carboxylate (R09707, EC 5.3.3.17). Catalysed by trans-2,3-dihydro-3-hydroxyanthranilate isomerase: AUC43_18915.
* 5-Oxopentanoate <=> Glutarate. 5-Oxopentanoate + NAD+ + H2O <=> Glutarate + NADH + H+ (R02401, EC 1.2.1.20). Catalysed by succinate-semialdehyde dehydrogenase / glutarate-semialdehyde dehydrogenase: AUC43_13530.
* Glutaryl-CoA <=> Crotonoyl-CoA. Glutaryl-CoA + Electron-transferring flavoprotein <=> Crotonoyl-CoA + Reduced electron-transferring flavoprotein + CO2 (R02488, EC 1.3.8.6). Catalysed by glutaryl-CoA dehydrogenase: AUC43_06480.
* L-2-Aminoadipate 6-semialdehyde <=> L-2-Aminoadipate (R13037). Catalysed by L-aminoadipate-semialdehyde dehydrogenase: AUC43_08285.
* Hydroxypyruvate <=> D-Glycerate. D-Glycerate + NAD+ <=> Hydroxypyruvate + NADH + H+ (R01388, EC 1.1.1.81). Catalysed by glyoxylate/hydroxypyruvate reductase: AUC43_19450.
* D-Glycerate <=> 2-Phospho-D-glycerate. D-Glycerate + ATP <=> 2-Phospho-D-glycerate + ADP (R08572, EC 2.7.1.165). Catalysed by glycerate 2-kinase: AUC43_06945.
* 2-Phosphoglycolate <=> Glycolate. 2-Phosphoglycolate + H2O <=> Glycolate + Orthophosphate (R01334, EC 3.1.3.18). Catalysed by phosphoglycolate phosphatase: AUC43_03185.
* Hydroxypyruvate <=> D-Glycerate. D-Glycerate + NADP+ <=> Hydroxypyruvate + NADPH + H+ (R01392, EC 1.1.1.79, 1.1.1.81). Catalysed by glyoxylate/hydroxypyruvate reductase: AUC43_19450.
* Uridine <=> alpha-D-Ribose 1-phosphate. Uridine + Orthophosphate <=> Uracil + alpha-D-Ribose 1-phosphate (R01876, EC 2.4.2.3). Catalysed by uridine phosphorylase: AUC43_13375.
* 2-Methoxy-6-all-trans-polyprenyl-1,4-benzoquinol <=> 5-Methoxy-2-methyl-3-(all-trans-polyprenyl)benzene-1,4-diol. S-Adenosyl-L-methionine + 2-Methoxy-6-all-trans-polyprenyl-1,4-benzoquinol <=> S-Adenosyl-L-homocysteine + 5-Methoxy-2-methyl-3-(all-trans-polyprenyl)benzene-1,4-diol (R09737, EC 2.1.1.201). Catalysed by demethylmenaquinone methyltransferase / 2-methoxy-6-polyprenyl-1,4-benzoquinol methylase: AUC43_13290.
* D-Xylulose <=> D-Xylulose 5-phosphate. ATP + D-Xylulose <=> ADP + D-Xylulose 5-phosphate (R01639, EC 2.7.1.17). Catalysed by xylulokinase: AUC43_16975.
* Cob(II)yrinate a,c diamide <=> Adenosyl cobyrinate a,c diamide. 2 ATP + 2 Cob(II)yrinate a,c diamide + [Reduced NADPH---hemoprotein reductase] <=> 2 Triphosphate + 2 Adenosyl cobyrinate a,c diamide + [Oxidized NADPH---hemoprotein reductase] (R12184, EC 2.5.1.17). Catalysed by cob(I)alamin adenosyltransferase: AUC43_10370.
* Glycine <=> Iminoglycine. Glycine + Oxygen <=> Iminoglycine + Hydrogen peroxide (R07463, EC 1.4.3.19). Catalysed by glycine oxidase: AUC43_01435.
* (Z)-But-2-ene-1,2,3-tricarboxylate <=> (2S,3R)-3-Hydroxybutane-1,2,3-tricarboxylate. (2S,3R)-3-Hydroxybutane-1,2,3-tricarboxylate <=> (Z)-But-2-ene-1,2,3-tricarboxylate + H2O (R04425, EC 4.2.1.99). Catalysed by aconitate hydratase A / 2-methylisocitrate dehydratase: AUC43_18045.
* Oxaloacetate <=> L-Aspartate. L-Aspartate + 2-Oxoglutarate <=> Oxaloacetate + L-Glutamate (R00355, EC 2.6.1.1). Catalysed by aspartate aminotransferase: AUC43_00980, AUC43_12120, AUC43_14815, AUC43_16580.
* Anthraniloyl-CoA <=> 2-Methylquinolin-4-ol. Anthraniloyl-CoA + 2 Malonyl-CoA <=> 2-Methylquinolin-4-ol + 3 CO2 + 3 CoA (R12049, EC 2.3.1.-). Catalysed by acyl carrier protein: AUC43_00195, AUC43_03555.
* Indoleglycerol phosphate <=> Indole. Indoleglycerol phosphate <=> Indole + D-Glyceraldehyde 3-phosphate (R02340, EC 4.2.1.20). Catalysed by tryptophan synthase alpha chain: AUC43_15825; tryptophan synthase beta chain: AUC43_15830.
* Acetate <=> Acetyl-CoA. ATP + Acetate + CoA <=> AMP + Diphosphate + Acetyl-CoA (R00235, EC 6.2.1.1). Catalysed by acetyl-CoA synthetase: AUC43_14745.
* 5,10-Methylenetetrahydrofolate <=> 5-Methyltetrahydrofolate. 5-Methyltetrahydrofolate + NAD+ <=> 5,10-Methylenetetrahydrofolate + NADH + H+ (R07168, EC 1.5.1.54). Catalysed by methylenetetrahydrofolate reductase (NADH): AUC43_06850.
* 2-Oxo-3-hydroxy-4-phosphobutanoate <=> O-Phospho-4-hydroxy-L-threonine. O-Phospho-4-hydroxy-L-threonine + 2-Oxoglutarate <=> 2-Oxo-3-hydroxy-4-phosphobutanoate + L-Glutamate (R05085, EC 2.6.1.52). Catalysed by phosphoserine aminotransferase: AUC43_13330.
* 3-Amino-2-oxopropyl phosphate <=> Pyridoxine phosphate. 3-Amino-2-oxopropyl phosphate + 1-Deoxy-D-xylulose 5-phosphate <=> Pyridoxine phosphate + Orthophosphate + 2 H2O (R05838, EC 2.6.99.2). Catalysed by pyridoxine 5-phosphate synthase: AUC43_02350.
* Pyridoxine phosphate <=> Pyridoxal phosphate. Pyridoxine phosphate + Oxygen <=> Hydrogen peroxide + Pyridoxal phosphate (R00278, EC 1.4.3.5). Catalysed by pyridoxamine 5'-phosphate oxidase: AUC43_14435.
* D-Glyceraldehyde 3-phosphate <=> 3-Phospho-D-glycerate. D-Glyceraldehyde 3-phosphate + NADP+ + H2O <=> 3-Phospho-D-glycerate + NADPH + H+ (R01058, EC 1.2.1.9). Catalysed by glyceraldehyde-3-phosphate dehydrogenase (NADP+): AUC43_05120.
* Thiamin monophosphate <=> Thiamine. Thiamin monophosphate + H2O <=> Thiamine + Orthophosphate (R02135, EC 3.1.3.100). Catalysed by ribosome biogenesis GTPase / thiamine phosphate phosphatase: AUC43_13245.
* UDP-N-acetyl-alpha-D-glucosamine <=> UDP-2-acetamido-2,6-dideoxy-beta-L-arabino-hexos-4-ulose. UDP-N-acetyl-alpha-D-glucosamine <=> UDP-2-acetamido-2,6-dideoxy-beta-L-arabino-hexos-4-ulose + H2O (R09697, EC 4.2.1.115). Catalysed by UDP-N-acetylglucosamine 4,6-dehydratase: AUC43_12890.
* 2-trans,6-trans-Farnesal <=> Farnesoic acid. 2-trans,6-trans-Farnesal + NAD+ + H2O <=> Farnesoic acid + NADH + H+ (R08146, EC 1.2.1.3). Catalysed by aldehyde dehydrogenase (NAD+): AUC43_08560.
* L-Threonine <=> 2-Oxobutanoate. L-Threonine <=> 2-Oxobutanoate + Ammonia (R00996, EC 4.3.1.19). Catalysed by threonine dehydratase: AUC43_10135.
* (Gal)1 (GlcNAc)2 (S)1 <=> (Gal)1 (GlcNAc)1 (S)1. G13074 + H2O <=> G01391 + N-Acetyl-D-glucosamine (R07809, EC 3.2.1.52). Catalysed by hexosaminidase: AUC43_10605.
* (Gal)1 (GlcNAc)2 (S)2 <=> (Gal)1 (GlcNAc)1 (S)1. G13073 + H2O <=> G01391 + N-Acetyl-D-glucosamine 6-sulfate (R07810, EC 3.2.1.52). Catalysed by hexosaminidase: AUC43_10605.
* 7,8-Dihydroneopterin 3'-triphosphate <=> 6-Pyruvoyltetrahydropterin. 7,8-Dihydroneopterin 3'-triphosphate <=> 6-Pyruvoyltetrahydropterin + Triphosphate (R04286, EC 4.2.3.12). Catalysed by 6-pyruvoyltetrahydropterin/6-carboxytetrahydropterin synthase: AUC43_09875, AUC43_11315.
* N-Acetyl-D-mannosamine 6-phosphate <=> N-Acetylneuraminate 9-phosphate. N-Acetylneuraminate 9-phosphate + Orthophosphate <=> N-Acetyl-D-mannosamine 6-phosphate + Phosphoenolpyruvate + H2O (R04435, EC 2.5.1.56). Catalysed by N-acetylneuraminate synthase: AUC43_17190.
* Ammonia <=> L-Glutamine. ATP + L-Glutamate + Ammonia <=> ADP + Orthophosphate + L-Glutamine (R00253, EC 6.3.1.2). Catalysed by glutamine synthetase: AUC43_14945.
* N-Acetylornithine <=> L-Ornithine. N-Acetylornithine + H2O <=> Acetate + L-Ornithine (R00669, EC 3.5.1.16). Catalysed by acetylornithine deacetylase: AUC43_18985.
* L-Arginine <=> L-Ornithine + Urea. L-Arginine + H2O <=> L-Ornithine + Urea (R00551, EC 3.5.3.1). Catalysed by arginase: AUC43_11475.
* 3-Oxopropanoate <=> Acetyl-CoA. 3-Oxopropanoate + CoA + NAD+ <=> Acetyl-CoA + CO2 + NADH + H+ (R00705, EC 1.2.1.18, 1.2.1.27). Catalysed by malonate-semialdehyde dehydrogenase (acetylating) / methylmalonate-semialdehyde dehydrogenase: AUC43_12415.
* 3-Oxopropanoate <=> Acetyl-CoA. 3-Oxopropanoate + CoA + NADP+ <=> Acetyl-CoA + CO2 + NADPH + H+ (R00706, EC 1.2.1.18). Catalysed by malonate-semialdehyde dehydrogenase (acetylating) / methylmalonate-semialdehyde dehydrogenase: AUC43_12415.
* Dihydroceramide <=> N-Acylsphingosine. Dihydroceramide + 2 Ferrocytochrome b5 + Oxygen + 2 H+ <=> N-Acylsphingosine + 2 Ferricytochrome b5 + 2 H2O (R06519, EC 1.14.19.17). Catalysed by sphingolipid 4-desaturase/C4-monooxygenase: AUC43_02620.
* L-Ribulose 5-phosphate <=> D-Xylulose 5-phosphate (R05850, EC 5.1.3.4). Catalysed by L-ribulose-5-phosphate 4-epimerase: araD (AUC43_05510).
* L-Serine <=> Pyruvate. L-Serine <=> Pyruvate + Ammonia (R00220, EC 4.3.1.17, 4.3.1.19). Catalysed by L-serine dehydratase: AUC43_03610, AUC43_14375; threonine dehydratase: AUC43_10135.
* 3-Aminopropanal <=> beta-Alanine. 3-Aminopropanal + NAD+ + H2O <=> beta-Alanine + NADH + H+ (R00904, EC 1.2.1.3). Catalysed by aldehyde dehydrogenase (NAD+): AUC43_08560.
* L-Glutamate + L-Cysteine <=> gamma-L-Glutamyl-L-cysteine. ATP + L-Glutamate + L-Cysteine <=> ADP + Orthophosphate + gamma-L-Glutamyl-L-cysteine (R00894, EC 6.3.2.2). Catalysed by glutamate---cysteine ligase / carboxylate-amine ligase: AUC43_15675.
* L-Histidine <=> Hercynine. L-Histidine + 3 S-Adenosyl-L-methionine + H+ <=> Hercynine + 3 S-Adenosyl-L-homocysteine (R01169, EC 2.1.1.44). Catalysed by L-histidine Nalpha-methyltransferase: AUC43_12115.
* Decaprenol phosphate + UDP-N-acetyl-D-glucosamine <=> GlcNAc-pyrophosphoryldecaprenol. UDP-N-acetyl-D-glucosamine + Decaprenol phosphate <=> UMP + GlcNAc-pyrophosphoryldecaprenol (R12075, EC 2.7.8.35). Catalysed by UDP-GlcNAc:undecaprenyl-phosphate/decaprenyl-phosphate GlcNAc-1-phosphate transferase: AUC43_03745.
* 1D-myo-Inositol 3-phosphate <=> myo-Inositol. 1D-myo-Inositol 3-phosphate + H2O <=> myo-Inositol + Orthophosphate (R01187, EC 3.1.3.25). Catalysed by myo-inositol-1(or 4)-monophosphatase: AUC43_05045.
* N4-Acetylaminobutanal <=> 4-Acetamidobutanoate. N4-Acetylaminobutanal + NAD+ + H2O <=> 4-Acetamidobutanoate + NADH + H+ (R05050, EC 1.2.1.3). Catalysed by aldehyde dehydrogenase (NAD+): AUC43_08560.
* (S)-Malate <=> Pyruvate + CO2. (S)-Malate + NADP+ <=> Pyruvate + CO2 + NADPH + H+ (R00216, EC 1.1.1.40). Catalysed by malate dehydrogenase (oxaloacetate-decarboxylating)(NADP+): AUC43_05325.
* sn-Glycerol 3-phosphate <=> 1-Acyl-sn-glycerol 3-phosphate. sn-Glycerol 3-phosphate + Acyl-CoA <=> 1-Acyl-sn-glycerol 3-phosphate + CoA (R00851, EC 2.3.1.15). Catalysed by glycerol-3-phosphate O-acyltransferase / dihydroxyacetone phosphate acyltransferase: AUC43_03500.
* 2,5-Dioxopentanoate <=> 2-Oxoglutarate. 2,5-Dioxopentanoate + NADP+ + H2O <=> 2-Oxoglutarate + NADPH + H+ (R00264, EC 1.2.1.3). Catalysed by aldehyde dehydrogenase (NAD+): AUC43_08560.
* 3-(Methylthio)propanoate <=> 3-(Methylthio)propanoyl-CoA. ATP + 3-(Methylthio)propanoate + CoA <=> AMP + Diphosphate + 3-(Methylthio)propanoyl-CoA (R10820, EC 6.2.1.44). Catalysed by 3-(methylthio)propionyl---CoA ligase: AUC43_11205.
* 1,6-Anhydro-N-acetyl-beta-muramate <=> N-Acetylmuramic acid 6-phosphate. ATP + 1,6-Anhydro-N-acetyl-beta-muramate + H2O <=> ADP + N-Acetylmuramic acid 6-phosphate (R12755, EC 2.7.1.170). Catalysed by anhydro-N-acetylmuramic acid kinase: AUC43_11235.
* dTDP-4-oxo-6-deoxy-D-glucose <=> dTDP-4-amino-4,6-dideoxy-D-galactose. dTDP-4-amino-4,6-dideoxy-D-galactose + 2-Oxoglutarate <=> dTDP-4-oxo-6-deoxy-D-glucose + L-Glutamate (R04438, EC 2.6.1.59). Catalysed by dTDP-4-amino-4,6-dideoxygalactose transaminase: AUC43_19665.
* Prephenate <=> 3-(4-Hydroxyphenyl)pyruvate. Prephenate + NAD+ <=> 3-(4-Hydroxyphenyl)pyruvate + CO2 + NADH + H+ (R01728, EC 1.3.1.12). Catalysed by prephenate dehydrogenase: AUC43_03125.
* Succinate semialdehyde <=> Succinate. Succinate semialdehyde + NAD+ + H2O <=> Succinate + NADH + H+ (R00713, EC 1.2.1.16). Catalysed by succinate-semialdehyde dehydrogenase / glutarate-semialdehyde dehydrogenase: AUC43_13530.
* Succinate semialdehyde <=> Succinate. Succinate semialdehyde + NADP+ + H2O <=> Succinate + NADPH + H+ (R00714, EC 1.2.1.16, 1.2.1.79). Catalysed by succinate-semialdehyde dehydrogenase / glutarate-semialdehyde dehydrogenase: AUC43_13530.
* alpha-D-Glucose 6-phosphate <=> D-Glucose 1-phosphate. D-Glucose 1-phosphate <=> alpha-D-Glucose 6-phosphate (R00959, EC 5.4.2.2). Catalysed by phosphoglucomutase: AUC43_12190.
* Pectin <=> Pectate. Pectin + n H2O <=> n Methanol + Pectate (R02362, EC 3.1.1.11). Catalysed by pectinesterase: AUC43_19455, AUC43_19460.
* L-Arogenate <=> L-Phenylalanine. L-Arogenate <=> L-Phenylalanine + H2O + CO2 (R00691, EC 4.2.1.51). Catalysed by prephenate dehydratase: AUC43_03135.
* N-Acetyl-D-mannosamine <=> N-Acetylneuraminate. N-Acetylneuraminate + Orthophosphate <=> N-Acetyl-D-mannosamine + Phosphoenolpyruvate + H2O (R01804, EC 2.5.1.56). Catalysed by N-acetylneuraminate synthase: AUC43_17190.
* L-Glutamate 5-semialdehyde <=> L-Glutamate. L-Glutamate 5-semialdehyde + NADP+ + H2O <=> L-Glutamate + NADPH + H+ (R13148, EC 1.2.1.88). Catalysed by 1-pyrroline-5-carboxylate dehydrogenase: AUC43_01520.
* Thiosulfate <=> Tetrathionate. 2 Thiosulfate + 2 Ferricytochrome c <=> Tetrathionate + 2 Ferrocytochrome c (R00029, EC 1.8.2.2). Catalysed by thiosulfate dehydrogenase: AUC43_01105.
* GDP-4-dehydro-6-deoxy-D-mannose <=> GDP-L-fucose. GDP-L-fucose + NADP+ <=> GDP-4-dehydro-6-deoxy-D-mannose + NADPH + H+ (R05692, EC 1.1.1.271). Catalysed by GDP-L-fucose synthase: AUC43_19710, AUC43_19730, AUC43_19805.
* UDP-alpha-D-galactose <=> UDP-alpha-D-galactofuranose (R00505, EC 5.4.99.9). Catalysed by UDP-galactopyranose mutase: AUC43_08225.
* Hexadecanoic acid <=> Palmitoyl-CoA. ATP + Hexadecanoic acid + CoA <=> AMP + Palmitoyl-CoA + Diphosphate (R01280, EC 6.2.1.3). Catalysed by long-chain-fatty-acid---CoA ligase: AUC43_02165.
* Ubiquinone + NADH + H+ => Ubiquinol + NAD+. Ubiquinone + NADH + H+ + 4 H+ <=> Ubiquinol + NAD+ + 4 H+ (R11945, EC 7.1.1.2). Catalysed by NADH-quinone oxidoreductase subunit A: AUC43_01535; NADH-quinone oxidoreductase subunit B: AUC43_01540; NADH-quinone oxidoreductase subunit C: AUC43_01545; NADH-quinone oxidoreductase subunit D: AUC43_01550; NADH-quinone oxidoreductase subunit E: AUC43_01555; NADH-quinone oxidoreductase subunit F: AUC43_01560; NADH-quinone oxidoreductase subunit G: AUC43_01565; NADH-quinone oxidoreductase subunit H: AUC43_01570; NADH-quinone oxidoreductase subunit I: AUC43_01575; NADH-quinone oxidoreductase subunit J: AUC43_01580; NADH-quinone oxidoreductase subunit K: AUC43_01215; NADH-quinone oxidoreductase subunit L: AUC43_01210; NADH-quinone oxidoreductase subunit M: AUC43_01315; NADH-quinone oxidoreductase subunit N: AUC43_01320.
* D-Ribose 5-phosphate <=> 5-Phospho-alpha-D-ribose 1-diphosphate. ATP + D-Ribose 5-phosphate <=> AMP + 5-Phospho-alpha-D-ribose 1-diphosphate (R01049, EC 2.7.6.1). Catalysed by ribose-phosphate pyrophosphokinase: AUC43_00300.
* 2-Oxoadipate <=> Glutaryl-CoA. 2-Oxoadipate + CoA + NAD+ <=> Glutaryl-CoA + CO2 + NADH + H+ (R01933, EC 1.2.1.-). Catalysed by dihydrolipoyl dehydrogenase: AUC43_08475, AUC43_16495; 2-oxoglutarate dehydrogenase E2 component (dihydrolipoamide succinyltransferase): AUC43_08430, AUC43_13405.
* Malonyl-[acyl-carrier protein] + Hexadecanoyl-[acp] <=> 3-Oxostearoyl-[acp]. Hexadecanoyl-[acp] + Malonyl-[acyl-carrier protein] <=> 3-Oxostearoyl-[acp] + Acyl-carrier protein + CO2 (R07762, EC 2.3.1.179). Catalysed by 3-oxoacyl-[acyl-carrier-protein] synthase II: AUC43_00190.
* 3-Oxostearoyl-[acp] <=> (3R)-3-Hydroxyoctadecanoyl-[acyl-carrier protein]. 3-Oxostearoyl-[acp] + NADPH + H+ <=> (3R)-3-Hydroxyoctadecanoyl-[acyl-carrier protein] + NADP+ (R07763, EC 1.1.1.100). Catalysed by 3-oxoacyl-[acyl-carrier protein] reductase: AUC43_04925, AUC43_06920, AUC43_15780, AUC43_16510.
* (2E)-Octadecenoyl-[acp] <=> Octadecanoyl-[acyl-carrier protein]. (2E)-Octadecenoyl-[acp] + NADH + H+ <=> Octadecanoyl-[acyl-carrier protein] + NAD+ (R07765, EC 1.3.1.9). Catalysed by enoyl-[acyl-carrier protein] reductase I: AUC43_19465.
* Links beta-Carotene and Zeaxanthin. beta-Carotene + 4 Reduced ferredoxin + 2 H+ + 2 Oxygen <=> Zeaxanthin + 4 Oxidized ferredoxin + 2 H2O (R09747, EC 1.14.15.24). Catalysed by beta-carotene 3-hydroxylase: AUC43_16305.
* Zeaxanthin <=> Adonixanthin. Zeaxanthin + 2 Reduced acceptor + 2 Oxygen <=> Adonixanthin + 2 Acceptor + 3 H2O (R07571, EC 1.14.99.64). Catalysed by beta-carotene/zeaxanthin 4-ketolase: AUC43_16265.
* Adonixanthin <=> Astaxanthin. Adonixanthin + 2 Reduced acceptor + 2 Oxygen <=> Astaxanthin + 2 Acceptor + 3 H2O (R07573, EC 1.14.99.64). Catalysed by beta-carotene/zeaxanthin 4-ketolase: AUC43_16265.
* Acyl-carrier protein <=> Pantetheine 4'-phosphate. Acyl-carrier protein + H2O <=> Pantetheine 4'-phosphate + Apo-[acyl-carrier protein] (R01623, EC 3.1.4.14). Catalysed by acyl carrier protein phosphodiesterase: AUC43_14105.
* Hexadecanoyl-[acp] <=> Hexadecenoyl-[acyl-carrier protein]. Hexadecanoyl-[acp] + 2 Reduced ferredoxin + Oxygen + 2 H+ <=> Hexadecenoyl-[acyl-carrier protein] + 2 Oxidized ferredoxin + 2 H2O (R08161, EC 1.14.19.2). Catalysed by acyl-[acyl-carrier protein] desaturase: AUC43_13670.
* Acetoacetyl-CoA <=> Acetoacetate. Succinyl-CoA + Acetoacetate <=> Succinate + Acetoacetyl-CoA (R00410, EC 2.8.3.5). Catalysed by 3-oxoacid CoA-transferase subunit A: AUC43_10700; 3-oxoacid CoA-transferase subunit B: AUC43_10690.
* Acetoacetyl-CoA <=> (S)-3-Hydroxybutanoyl-CoA. (S)-3-Hydroxybutanoyl-CoA + NADP+ <=> Acetoacetyl-CoA + NADPH + H+ (R01976, EC 1.1.1.157). Catalysed by 3-hydroxybutyryl-CoA dehydrogenase: AUC43_04285, AUC43_07475, AUC43_14015.
* 3-Oxopropanoate <=> beta-Alanine. beta-Alanine + 2-Oxoglutarate <=> 3-Oxopropanoate + L-Glutamate (R00908, EC 2.6.1.55). Catalysed by taurine---2-oxoglutarate transaminase: AUC43_12420.
* Propanoyl-CoA <=> 2-Methylacetoacetyl-CoA. Propanoyl-CoA + Acetyl-CoA <=> CoA + 2-Methylacetoacetyl-CoA (R00927, EC 2.3.1.16). Catalysed by acetyl-CoA acyltransferase: AUC43_02150.
* 2,5-Dichloro-4-oxohex-2-enedioate <=> 2,5-Dichloro-carboxymethylenebut-2-en-4-olide. 2,5-Dichloro-carboxymethylenebut-2-en-4-olide + H2O <=> 2,5-Dichloro-4-oxohex-2-enedioate (R06835, EC 3.1.1.45). Catalysed by carboxymethylenebutenolidase: AUC43_18885.
* Fumarate <=> L-Aspartate. L-Aspartate <=> Fumarate + Ammonia (R00490, EC 4.3.1.1). Catalysed by aspartate ammonia-lyase: aspA (AUC43_13510).
* L-Glutamate <=> L-Glutamine. L-Glutamine + H2O <=> L-Glutamate + Ammonia (R00256, EC 3.5.1.2, 6.3.5.5). Catalysed by carbamoyl-phosphate synthase large subunit: AUC43_12855, AUC43_19025; carbamoyl-phosphate synthase small subunit: AUC43_19015; phosphoribosylformylglycinamidine synthase subunit PurQ / glutaminase: AUC43_08740.
* 2-Oxoglutaramate <=> 2-Oxoglutarate. 2-Oxoglutaramate + H2O <=> 2-Oxoglutarate + Ammonia (R00269, EC 3.5.1.3). Catalysed by omega-amidase: AUC43_02650.
* L-Glutamate <=> D-Glutamate (R00260, EC 5.1.1.3). Catalysed by glutamate racemase: AUC43_12285.
* 2-Oxoglutarate <=> L-Glutamate. 2 L-Glutamate + NADP+ <=> L-Glutamine + 2-Oxoglutarate + NADPH + H+ (R00114, EC 1.4.1.13). Catalysed by glutamate synthase (NADPH) large chain: AUC43_10100; glutamate synthase (NADPH) small chain: gltD.
* L-Glutamate <=> (S)-1-Pyrroline-5-carboxylate. (S)-1-Pyrroline-5-carboxylate + NAD+ + 2 H2O <=> L-Glutamate + NADH + H+ (R00707, EC 1.2.1.88). Catalysed by 1-pyrroline-5-carboxylate dehydrogenase: AUC43_01520.
* 2-Oxoglutarate <=> L-Glutamate. L-Glutamate + NAD+ + H2O <=> 2-Oxoglutarate + Ammonia + NADH + H+ (R00243, EC 1.4.1.3). Catalysed by glutamate dehydrogenase (NAD(P)+): AUC43_07070.
* Glyoxylate <=> Glycolate. Glycolate + NADP+ <=> Glyoxylate + NADPH + H+ (R00465, EC 1.1.1.79). Catalysed by glyoxylate/hydroxypyruvate reductase: AUC43_19450.
* (4R)-4-Hydroxy-2-oxoglutarate <=> L-erythro-4-Hydroxyglutamate. L-erythro-4-Hydroxyglutamate + 2-Oxoglutarate <=> (4R)-4-Hydroxy-2-oxoglutarate + L-Glutamate (R05052, EC 2.6.1.1). Catalysed by aspartate aminotransferase: AUC43_00980, AUC43_12120, AUC43_14815, AUC43_16580.
* L-erythro-4-Hydroxyglutamate <=> L-1-Pyrroline-3-hydroxy-5-carboxylate. L-1-Pyrroline-3-hydroxy-5-carboxylate + NAD+ + 2 H2O <=> L-erythro-4-Hydroxyglutamate + NADH + H+ (R04444, EC 1.2.1.88). Catalysed by 1-pyrroline-5-carboxylate dehydrogenase: AUC43_01520.
* L-erythro-4-Hydroxyglutamate <=> L-1-Pyrroline-3-hydroxy-5-carboxylate. L-1-Pyrroline-3-hydroxy-5-carboxylate + NADP+ + 2 H2O <=> L-erythro-4-Hydroxyglutamate + NADPH + H+ (R04445, EC 1.2.1.88). Catalysed by 1-pyrroline-5-carboxylate dehydrogenase: AUC43_01520.
* L-erythro-4-Hydroxyglutamate <=> L-4-Hydroxyglutamate semialdehyde. L-erythro-4-Hydroxyglutamate + NADH + H+ <=> L-4-Hydroxyglutamate semialdehyde + NAD+ + H2O (R05051, EC 1.2.1.88). Catalysed by 1-pyrroline-5-carboxylate dehydrogenase: AUC43_01520.
* Glycine <=> L-2-Amino-3-oxobutanoic acid. Acetyl-CoA + Glycine <=> CoA + L-2-Amino-3-oxobutanoic acid (R00371, EC 2.3.1.29). Catalysed by glycine C-acetyltransferase: AUC43_06040, AUC43_14605.
* Glycine <=> L-Threonine. L-Threonine <=> Glycine + Acetaldehyde (R00751, EC 4.1.2.48). Catalysed by threonine aldolase: AUC43_12030.
* Acetate <=> Acetyl adenylate. ATP + Acetate <=> Diphosphate + Acetyl adenylate (R00316, EC 6.2.1.1). Catalysed by acetyl-CoA synthetase: AUC43_14745.
* Acetyl adenylate <=> Acetyl-CoA. Acetyl adenylate + CoA <=> AMP + Acetyl-CoA (R00236, EC 6.2.1.1). Catalysed by acetyl-CoA synthetase: AUC43_14745.
* Acetaldehyde <=> Acetate. Acetaldehyde + NAD+ + H2O <=> Acetate + NADH + H+ (R00710, EC 1.2.1.3). Catalysed by aldehyde dehydrogenase (NAD+): AUC43_08560.
* Acetaldehyde <=> Acetate. Acetaldehyde + NADP+ + H2O <=> Acetate + NADPH + H+ (R00711, EC 1.2.1.-). Catalysed by aldehyde dehydrogenase: AUC43_00525.
* alpha-D-Ribose 1,2-cyclic phosphate 5-phosphate <=> D-Ribose 1,5-bisphosphate. alpha-D-Ribose 1,2-cyclic phosphate 5-phosphate + H2O <=> D-Ribose 1,5-bisphosphate (R10205, EC 3.1.4.55). Catalysed by phosphoribosyl 1,2-cyclic phosphate phosphodiesterase: AUC43_18730.
* Pyruvate <=> Acetyl-CoA. Pyruvate + CoA + NAD+ <=> Acetyl-CoA + CO2 + NADH + H+ (R00209, EC 1.2.1.104). Catalysed by pyruvate dehydrogenase E1 component subunit alpha: AUC43_04550; pyruvate dehydrogenase E1 component subunit beta: AUC43_13050; dihydrolipoyl dehydrogenase: AUC43_08475, AUC43_16495; pyruvate dehydrogenase E2 component (dihydrolipoyllysine-residue acetyltransferase): AUC43_11915.
* Pyruvate <=> (R)-Lactate. (R)-Lactate + NAD+ <=> Pyruvate + NADH + H+ (R00704, EC 1.1.1.28). Catalysed by D-lactate dehydrogenase: AUC43_17635.
* Pyruvate <=> L-Cysteine. L-Cysteine + H2O <=> Hydrogen sulfide + Pyruvate + Ammonia (R00782, EC 4.4.1.1). Catalysed by cystathionine gamma-lyase: AUC43_09595.
* L-Cystine <=> Thiocysteine. L-Cystine + H2O <=> Pyruvate + Ammonia + Thiocysteine (R02408, EC 4.4.1.1). Catalysed by cystathionine gamma-lyase: AUC43_09595.
* L-Cysteate <=> 3-Sulfopyruvate. L-Cysteate + 2-Oxoglutarate <=> 3-Sulfopyruvate + L-Glutamate (R02433, EC 2.6.1.1). Catalysed by aspartate aminotransferase: AUC43_00980, AUC43_12120, AUC43_14815, AUC43_16580.
* Pyruvate <=> Acetate. Pyruvate + Ubiquinone + H2O <=> Acetate + Ubiquinol + CO2 (R03145, EC 1.2.5.1). Catalysed by pyruvate dehydrogenase (quinone): AUC43_09970.
* 3-Sulfinylpyruvate <=> 3-Sulfino-L-alanine. 3-Sulfino-L-alanine + 2-Oxoglutarate <=> 3-Sulfinylpyruvate + L-Glutamate (R02619, EC 2.6.1.1). Catalysed by aspartate aminotransferase: AUC43_00980, AUC43_12120, AUC43_14815, AUC43_16580.
* L-Cysteine + [Enzyme]-cysteine <=> [Enzyme]-S-sulfanylcysteine. [Enzyme]-cysteine + L-Cysteine <=> [Enzyme]-S-sulfanylcysteine + L-Alanine (R07460, EC 2.8.1.7). Catalysed by cysteine desulfurase: AUC43_02225, AUC43_16900.
* Taurine <=> Sulfoacetaldehyde. Taurine + 2-Oxoglutarate <=> Sulfoacetaldehyde + L-Glutamate (R01684, EC 2.6.1.55). Catalysed by taurine---2-oxoglutarate transaminase: AUC43_12420.
* Mercaptopyruvate <=> L-Cysteine. L-Cysteine + 2-Oxoglutarate <=> Mercaptopyruvate + Glutamate (R00896, EC 2.6.1.1). Catalysed by aspartate aminotransferase: AUC43_00980, AUC43_12120, AUC43_14815, AUC43_16580.
* Phosphoenolpyruvate <=> Pyruvate. Nucleoside triphosphate + Pyruvate <=> NDP + Phosphoenolpyruvate (R02320, EC 2.7.1.40). Catalysed by pyruvate kinase: AUC43_00205.
* 2-Oxoglutarate <=> Succinyl-CoA. 2-Oxoglutarate + CoA + NAD+ <=> Succinyl-CoA + CO2 + NADH + H+ (R08549, EC 1.2.1.105). Catalysed by 2-oxoglutarate dehydrogenase E1 component: AUC43_08415; dihydrolipoyl dehydrogenase: AUC43_08475, AUC43_16495; 2-oxoglutarate dehydrogenase E2 component (dihydrolipoamide succinyltransferase): AUC43_08430, AUC43_13405.
* D-Glutamate <=> D-Glutamine. D-Glutamine + H2O <=> D-Glutamate + Ammonia (R01579, EC 3.5.1.2). Catalysed by phosphoribosylformylglycinamidine synthase subunit PurQ / glutaminase: AUC43_08740.
* 2-Hydroxy-6-oxoocta-2,4,7-trienoate <=> 3-Vinylcatechol. 3-Vinylcatechol + Oxygen <=> 2-Hydroxy-6-oxoocta-2,4,7-trienoate (R05404, EC 1.13.11.2). Catalysed by catechol 2,3-dioxygenase: AUC43_09050, AUC43_15955.
* (S)-Methylmalonate semialdehyde <=> Propanoyl-CoA. (S)-Methylmalonate semialdehyde + CoA + NAD+ <=> Propanoyl-CoA + CO2 + NADH + H+ (R00935, EC 1.2.1.27). Catalysed by malonate-semialdehyde dehydrogenase (acetylating) / methylmalonate-semialdehyde dehydrogenase: AUC43_12415.
* (S)-Methylmalonate semialdehyde <=> Methylmalonate. (S)-Methylmalonate semialdehyde + NAD+ + H2O <=> Methylmalonate + NADH + H+ (R03869, EC 1.2.1.3). Catalysed by aldehyde dehydrogenase (NAD+): AUC43_08560.
* Phenylpyruvate <=> 2-Hydroxyphenylacetate. Phenylpyruvate + Oxygen <=> 2-Hydroxyphenylacetate + CO2 (R01372, EC 1.13.11.27). Catalysed by 4-hydroxyphenylpyruvate dioxygenase: AUC43_12195.
* 2-Phenylacetamide <=> Phenylacetic acid. 2-Phenylacetamide + H2O <=> Phenylacetic acid + Ammonia (R02540, EC 3.5.1.4). Catalysed by amidase: AUC43_07760, AUC43_08320, AUC43_19875.
* L-Phenylalanine <=> L-Tyrosine. Tetrahydrobiopterin + L-Phenylalanine + Oxygen <=> Dihydrobiopterin + L-Tyrosine + H2O (R01795, EC 1.14.16.1). Catalysed by phenylalanine-4-hydroxylase: AUC43_10645, AUC43_15815.
* Mandelonitrile <=> Prunasin. Prunasin + H2O <=> Mandelonitrile + D-Glucose (R02558, EC 3.2.1.21). Catalysed by beta-glucosidase: AUC43_06775, AUC43_07710, AUC43_16980.
* Prunasin <=> Amygdalin. Prunasin + D-Glucose <=> Amygdalin + H2O (R02985, EC 3.2.1.21). Catalysed by beta-glucosidase: AUC43_06775, AUC43_07710, AUC43_16980.
* Quercetin <=> Isoquercitrin. Isoquercitrin + H2O <=> Quercetin + beta-D-Glucose (R13065, EC 3.2.1.21). Catalysed by beta-glucosidase: AUC43_06775, AUC43_07710, AUC43_16980.
* Itaconate <=> Itaconyl-CoA. ATP + Itaconate + CoA <=> ADP + Orthophosphate + Itaconyl-CoA (R02404, EC 6.2.1.5). Catalysed by succinyl-CoA synthetase alpha subunit: AUC43_00760; succinyl-CoA synthetase beta subunit: sucC.
* 2-Aminomuconate <=> gamma-Oxalocrotonate. 2-Aminomuconate + H2O <=> gamma-Oxalocrotonate + Ammonia (R03887, EC 3.5.99.5). Catalysed by 2-aminomuconate deaminase: AUC43_08340.
* D-Ribulose 5-phosphate <=> D-Ribulose. ATP + D-Ribulose <=> ADP + D-Ribulose 5-phosphate (R01526, EC 2.7.1.16). Catalysed by L-ribulokinase: AUC43_05505.
* GTP <=> Guanosine 3'-diphosphate 5'-triphosphate. ATP + GTP <=> AMP + Guanosine 3'-diphosphate 5'-triphosphate (R00429, EC 2.7.6.5). Catalysed by GTP diphosphokinase / guanosine-3',5'-bis(diphosphate) 3'-diphosphatase: AUC43_11355; GTP pyrophosphokinase: AUC43_16115.
* Guanosine 3'-diphosphate 5'-triphosphate <=> Guanosine 3',5'-bis(diphosphate). Guanosine 3'-diphosphate 5'-triphosphate + H2O <=> Guanosine 3',5'-bis(diphosphate) + Orthophosphate (R03409, EC 3.6.1.11, 3.6.1.40). Catalysed by exopolyphosphatase / guanosine-5'-triphosphate,3'-diphosphate pyrophosphatase: AUC43_08195.
* Guanosine 3',5'-bis(diphosphate) <=> GDP. Guanosine 3',5'-bis(diphosphate) + H2O <=> GDP + Diphosphate (R00336, EC 3.1.7.2). Catalysed by GTP diphosphokinase / guanosine-3',5'-bis(diphosphate) 3'-diphosphatase: AUC43_11355.
* GDP <=> GTP. GTP + Pyruvate <=> GDP + Phosphoenolpyruvate (R00430, EC 2.7.1.40). Catalysed by pyruvate kinase: AUC43_00205.
* GTP <=> 3',5'-Cyclic GMP. GTP <=> 3',5'-Cyclic GMP + Diphosphate (R00434, EC 4.6.1.1). Catalysed by adenylate cyclase: AUC43_06765, AUC43_15555.
* Guanine <=> GMP. GMP + Diphosphate <=> Guanine + 5-Phospho-alpha-D-ribose 1-diphosphate (R01229, EC 2.4.2.8). Catalysed by hypoxanthine phosphoribosyltransferase: AUC43_19630.
* Xanthine <=> Xanthosine 5'-phosphate. Xanthosine 5'-phosphate + Diphosphate <=> Xanthine + 5-Phospho-alpha-D-ribose 1-diphosphate (R02142, EC 2.4.2.8). Catalysed by hypoxanthine phosphoribosyltransferase: AUC43_19630.
* Xanthosine 5'-phosphate <=> Xanthosine. Xanthosine 5'-phosphate + H2O <=> Xanthosine + Orthophosphate (R02719, EC 3.1.3.5). Catalysed by 5'-nucleotidase: AUC43_10205; 5'/3'-nucleotidase: AUC43_13715.
* Xanthosine <=> Xanthine. Xanthosine + Orthophosphate <=> Xanthine + alpha-D-Ribose 1-phosphate (R02297, EC 2.4.2.1). Catalysed by purine-nucleoside phosphorylase: AUC43_16475.
* dGTP <=> dGMP. dGTP + H2O <=> dGMP + Diphosphate (R01855, EC 3.6.1.-). Catalysed by XTP/dITP diphosphohydrolase: AUC43_06600.
* dGTP <=> Deoxyguanosine. dGTP + H2O <=> Deoxyguanosine + Triphosphate (R01856, EC 3.1.5.1). Catalysed by dGTPase: AUC43_12660.
* Deoxyguanosine <=> dGMP. dGMP + H2O <=> Deoxyguanosine + Orthophosphate (R01968, EC 3.1.3.5). Catalysed by 5'-nucleotidase: AUC43_10205; 5'/3'-nucleotidase: AUC43_13715.
* Deoxyguanosine <=> Guanine. Deoxyguanosine + Orthophosphate <=> Guanine + 2-Deoxy-D-ribose 1-phosphate (R01969, EC 2.4.2.1). Catalysed by purine-nucleoside phosphorylase: AUC43_16475.
